One subsystem of Path2Models BMID000000140473, a genome-scale metabolic model of Alicycliphilus denitrificans (strain JCM 14587 / BC): 1 reaction and 1 gene.
The model assigns no subsystems; reactions are grouped by the KEGG pathway of their KEGG reaction, so a group may be only a fragment of its pathway. Arrows are two-way because the pipeline did not curate directions.

- pyruvate + salicylate <-> isochorismate(2-) in the intracellular. isochorismate pyruvate-lyase (salicylate-forming) (EC 4.2.99.21), encoded by Alide_4050. KEGG R06602.

Subsystem: Biosynthesis of siderophore group nonribosomal peptides